Cardiolipin Biosynthesis CL(13:0/15:0/18:2(9Z,11Z)/i-21:0) (SMP0303965)

Organism: Mus musculus
Category: Metabolite Pathway / Metabolic

Description
Cardiolipin (CL) is an important component of the inner mitochondrial membrane where it constitutes about 20% of the total lipid composition. It is essential for the optimal function of numerous enzymes that are involved in mitochondrial energy metabolism (Wikipedia). Cardiolipin biosynthesis occurs mainly in the mitochondria, but there also exists an alternative synthesis route for CDP-diacylglycerol that takes place in the endoplasmic reticulum. This second route may supplement this pathway. All membrane-localized enzymes are coloured dark green in the image. First, dihydroxyacetone phosphate (or glycerone phosphate) from glycolysis is used by the cytosolic enzyme glycerol-3-phosphate dehydrogenase [NAD(+)] to synthesize sn-glycerol 3-phosphate. Second, the mitochondrial outer membrane enzyme glycerol-3-phosphate acyltransferase esterifies an acyl-group to the sn-1 position of sn-glycerol 3-phosphate to form 1-acyl-sn-glycerol 3-phosphate (lysophosphatidic acid or LPA). Third, the enzyme 1-acyl-sn-glycerol-3-phosphate acyltransferase converts LPA into phosphatidic acid (PA or 1,2-diacyl-sn-glycerol 3-phosphate) by esterifying an acyl-group to the sn-2 position of the glycerol backbone. PA is then transferred to the inner mitochondrial membrane to continue cardiolipin synthesis. Fourth, magnesium-dependent phosphatidate cytidylyltransferase catalyzes the conversion of PA into CDP-diacylglycerol. Fifth, CDP-diacylglycerol--glycerol-3-phosphate 3-phosphatidyltransferase synthesizes phosphatidylglycerophosphate (PGP). Sixth, phosphatidylglycerophosphatase and protein-tyrosine phosphatase dephosphorylates PGP to form phosphatidylglycerol (PG). Last, cardiolipin synthase catalyzes the synthesis of cardiolipin by transferring a phosphatidyl group from a second CDP-diacylglycerol to PG. It requires a divalent metal cation cofactor.

Reactions among these elements
1. Dihydroxyacetone phosphate + NADH => Glycerol 3-phosphate + NAD; catalysed by Glycerol-3-phosphate dehydrogenase [NAD(+)], cytoplasmic (Gpd1)

Proteins
Glycerol-3-phosphate dehydrogenase [NAD(+)], cytoplasmic (Gpd1, P13707); Glycerol-3-phosphate dehydrogenase [NAD(+)], cytoplasmic (Gpd1, Q5DTS5); 1-Acyl-sn-glycerol-3-phosphate acyltransferase epsilon (Agpat5, Q9D1E8); 1-acyl-sn-glycerol-3-phosphate acyltransferase epsilon (Agpat5, Q8CGN6); Phosphatidate cytidylyltransferase 2 (Cds2, Q99L43); Phosphatidate cytidylyltransferase 2 (Cds2, Q6NSU1); CDP-diacylglycerol--glycerol-3-phosphate 3-phosphatidyltransferase, mitochondrial (Pgs1, Q8BHF7); CDP-diacylglycerol--glycerol-3-phosphate 3-phosphatidyltransferase, mitochondrial (Pgs1, Q8R4R7); Phosphatidylglycerophosphatase and protein-tyrosine phosphatase 1 (Ptpmt1, Q66GT5); Phosphatidylglycerophosphatase and protein-tyrosine phosphatase 1 (Ptpmt1, Q9D622); Glycerol-3-phosphate acyltransferase; Cardiolipin synthase

Genes in the diagram
Gpam, Crls1

Metabolites
CDP-DG(18:2(9Z,11Z)/i-21:0); Coenzyme A; Cytidine monophosphate; Cytidine triphosphate; Dihydroxyacetone phosphate; Glycerol 3-phosphate; Hydrogen Ion; NAD; NADH; Pentadecanoyl-CoA; PG(16:0/16:0); Phosphate; Pyrophosphate; Tridecanoyl-CoA; Water

References
PMID 3027100, PMID 3755721, PMID 3015943, PMID 1721057, PMID 16682971, PMID 16141072